One subsystem of Lactobacillus fermentum strain 47-7 (Tjmoutinho/Lactobacillus), a genome-scale metabolic model of Limosilactobacillus fermentum: 12 reactions and 16 genes.
The model file names no subsystems; reactions are grouped by the subsystem or pathway that their identifiers have in BiGG, VMH, KEGG or MetaCyc, so a group may be only a fragment of its pathway.

- H2O + NADP + 4-Oxobutanoate => NADPH + Succinate + 2 H+ in the cytosol. Succinate-semialdehyde:NADP+ oxidoreductase (EC 1.2.1.16, 1.2.1.79), encoded by 1613__SBML_DOTqSBML_DOT__peg_._48.
- H2O + N-Acetyl-L-aspartate <=> Acetate + L-Aspartate in the cytosol. N-Acetyl-L-aspartate amidohydrolase (EC 3.5.1.15), encoded by 1613__SBML_DOTqSBML_DOT__peg_._1459.
- H2O + ATP + L-Aspartate + L-Glutamine => PPi + AMP + L-Glutamate + 2 H+ + L-Asparagine in the cytosol. L-aspartate:L-glutamine amido-ligase (AMP-forming) (EC 6.3.5.4), encoded by 1613__SBML_DOTqSBML_DOT__peg_._659.
- ATP + NH3 + L-Glutamate => ADP + Phosphate + L-Glutamine + H+ in the cytosol. L-Glutamate:ammonia ligase (ADP-forming) (EC 6.3.1.2), encoded by 1613__SBML_DOTqSBML_DOT__peg_._1338.
- NADP + 2 L-Glutamate <=> NADPH + 2-Oxoglutarate + L-Glutamine + H+ in the cytosol. L-Glutamate:NADP+ oxidoreductase (transaminating) (EC 1.4.1.13), encoded by (1613__SBML_DOTqSBML_DOT__peg_._835 or 1613__SBML_DOTqSBML_DOT__peg_._836) and 1613__SBML_DOTqSBML_DOT__peg_._834.
- 2-Oxoglutarate + L-Aspartate <=> L-Glutamate + Oxaloacetate in the cytosol. L-Aspartate:2-oxoglutarate aminotransferase (EC 2.6.1.1), encoded by 1613__SBML_DOTqSBML_DOT__peg_._1101 or 1613__SBML_DOTqSBML_DOT__peg_._1157 or 1613__SBML_DOTqSBML_DOT__peg_._318 or 1613__SBML_DOTqSBML_DOT__peg_._978.
- ATP + NH3 + L-Aspartate => PPi + AMP + 2 H+ + L-Asparagine in the cytosol. L-Aspartate:ammonia ligase (AMP-forming) (EC 6.3.1.1, 6.3.5.4), encoded by 1613__SBML_DOTqSBML_DOT__peg_._1717.
- ATP + L-Aspartate + Citrulline <=> PPi + AMP + 2 H+ + L-Argininosuccinate in the cytosol. L-Citrulline:L-aspartate ligase (AMP-forming) (EC 6.3.4.5), encoded by 1613__SBML_DOTqSBML_DOT__peg_._1744.
- L-Argininosuccinate <=> L-Arginine + Fumarate in the cytosol. 2-(Nomega-L-arginino)succinate arginine-lyase (fumarate-forming) (EC 4.3.2.1), encoded by 1613__SBML_DOTqSBML_DOT__peg_._1743.
- L-Alanine + Glyoxalate <=> Pyruvate + Glycine in the cytosol. L-Alanine:glyoxylate aminotransferase (EC 2.6.1.44), encoded by 1613__SBML_DOTqSBML_DOT__peg_._172 and 1613__SBML_DOTqSBML_DOT__peg_._172.
- H2O + NAD + 4-Oxobutanoate => NADH + Succinate + 2 H+ in the cytosol. Succinate-semialdehyde:NAD+ oxidoreductase (EC 1.2.1.16, 1.2.1.24), encoded by 1613__SBML_DOTqSBML_DOT__peg_._48.
- H2O + 2 ATP + CO2 + NH3 <=> 2 ADP + Phosphate + 3 H+ + Carbamoylphosphate in the cytosol. Carbon-dioxide:ammonia ligase (ADP-forming,carbamate-phosphorylating) (EC 6.3.4.16, 6.3.4.16-), encoded by 1613__SBML_DOTqSBML_DOT__peg_._213.

Subsystem: Alanine, aspartate and glutamate metabolism